Cholesterol metabolism in an organism or community that the file does not name
Subsystem of iHsaEC21 (MSBIDynamics/HMPV-Host-VBOF), a genome-scale metabolic model of an organism or community that the file does not name. It holds 20 reactions and 14 genes.
The model file names no subsystems; reactions are grouped by the subsystem or pathway that their identifiers have in BiGG, VMH, KEGG or MetaCyc, so a group may be only a fragment of its pathway.

1. C-4 sterol methyl oxidase (4,4-dimethylzymosterol) (C4STMO1r)
   3 O2 + 4,4-dimethylzymosterol + 3 H+ + 3 NADPH => 4 H2O + 4-Methylzymosterol intermediate 1 + 3 NADP+  (CCO-ER)
   Genes: MSMO1
   MetaNetX MNXR94990

2. C-3 sterol dehydrogenase (4-methylzymosterol) (C3STDH1r), EC 5.3.3.1
   4-Methylzymosterol intermediate 1 + NAD+ => 4-Methylzymosterol intermediate 2 + CO2 + NADH + H+  (CCO-ER)
   Genes: NSDHL
   MetaNetX MNXR96410

3. C-4 methyl sterol oxidase (C4STMO2r)
   4-Methylzymosterol intermediate 2 + NAD+ + O2 => CO2 + H+ + NADH + zymosterol intermediate 2  (CCO-ER)
   Genes: MSMO1 or NSDHL
   MetaNetX MNXR96420

4. C-3 sterol keto reductase (zymosterol) (C3STKR2r)
   zymosterol intermediate 2 + H+ + NADPH => zymosterol + NADP+  (CCO-ER)
   Genes: HSD17B4
   MetaNetX MNXR96413

5. 24-dehydrocholesterol reductase [Precursor] (DHCR241r)
   FADH2 + zymosterol => FAD + zymostenol  (CCO-ER)
   Genes: DHCR24
   MetaNetX MNXR97380

6. 3-beta-hydroxysteroid-delta(8),delta(7)-isomerase (EBP1r), EC 5.3.3.5
   zymosterol => Cholesta-7,24-dien-3beta-ol  (CCO-ER)
   Genes: EBP
   MetaNetX MNXR96689

7. 24-dehydrocholesterol reductase [Precursor] (DHCR242r)
   Cholesta-7,24-dien-3beta-ol + FADH2 => FAD + 5alpha-Cholest-7-en-3beta-ol  (CCO-ER)
   Genes: DHCR24
   MetaNetX MNXR97381

8. Lathosterol oxidase (LSTO2r), EC 1.14.21.6
   H+ + NADPH + O2 + 5alpha-Cholest-7-en-3beta-ol => 7-Dehydrocholesterol + 2 H2O + NADP+  (CCO-ER)
   Genes: SC5D
   MetaNetX MNXR101245

9. Lathosterol oxidase (LSTO1r)
   Cholesta-7,24-dien-3beta-ol + H+ + NADPH + O2 => 7-Dehydrodesmosterol + 2 H2O + NADP+  (CCO-ER)
   Genes: SC5D
   MetaNetX MNXR101244

10. 7-dehydrocholesterol reductase (DHCR71r), EC 1.3.1.21
   7-Dehydrodesmosterol + H+ + NADPH => Desmosterol + NADP+  (CCO-ER)
   Genes: DHCR7
   MetaNetX MNXR97383

11. 24-dehydrocholesterol reductase [Precursor] (DHCR243r)
   Desmosterol + FADH2 => Cholesterol + FAD  (CCO-ER)
   Genes: DHCR24
   MetaNetX MNXR97382

12. dimethylallyltranstransferase (DMATTx), EC 2.5.1.1
   Dimethylallyl diphosphate + Isopentenyl diphosphate => Geranyl diphosphate + Diphosphate  (CCO-PEROX-LUM)
   Genes: FDPS
   Rhea 22410, 22409; KEGG R01658; MetaNetX MNXR97512

13. geranyltranstransferase (GRTTx), EC 2.5.1.10
   Geranyl diphosphate + Isopentenyl diphosphate => Farnesyl diphosphate + Diphosphate  (CCO-PEROX-LUM)
   Genes: FDPS
   Rhea 19361, 19364; KEGG R02003; MetaNetX MNXR99634

14. hydroxymethylglutaryl-CoA lyase (HMGLm), EC 4.1.3.4
   Hydroxymethylglutaryl-CoA => Acetoacetate + Acetyl-CoA  (CCO-MIT-LUM)
   Genes: HMGCL or HMGCLL1
   MetaNetX MNXR100662

15. hydroxymethylglutaryl-CoA lyase (HMGLx), EC 4.1.3.4
   Hydroxymethylglutaryl-CoA => Acetoacetate + Acetyl-CoA  (CCO-PEROX-LUM)
   Genes: HMGCL
   MetaNetX MNXR100662

16. cytochrome P450 lanosterol 14-alpha-demethylase (LNS14DMr)
   2 H+ + 3 NADPH + 3 O2 + lanosterol => 4,4-dimethylcholesta-8,14,24-trienol + Formate + 4 H2O + 3 NADP+  (CCO-ER)
   Genes: CYP51A1
   MetaNetX MNXR101115

17. sterol O-acyltransferase (acyl-Coenzyme A: cholesterol acyltransferase) 1 (SOAT11)
   R group 1 Coenzyme A homo sapiens + cholesterol => cholesterol ester + CoA  (CCO-CYTOSOL)
   Genes: SOAT1

18. sterol O-acyltransferase (acyl-Coenzyme A: cholesterol acyltransferase) 1 (SOAT12)
   R group 2 Coenzyme A homo sapiens + cholesterol => CoA + cholesterol ester  (CCO-CYTOSOL)
   Genes: SOAT1
   MetaNetX MNXR104472

19. Squalene synthase (SQLSr), EC 2.5.1.21
   2 Farnesyl diphosphate + H+ + NADPH => NADP+ + 2 Diphosphate + Squalene  (CCO-ER)
   Genes: FDFT1
   Rhea 32296, 32298; KEGG R06223; MetaNetX MNXR104529

20. Squalene epoxidase, endoplasmic reticular (NADP) (SQLEr), EC 1.14.13.132, 1.14.99.7, 1.14.14.17
   Squalene + H+ + NADPH + O2 => H2O + NADP+ + (3S)-2,3-epoxy-2,3-dihydrosqualene  (CCO-ER)
   Genes: SQLE
   KEGG R02874; MetaNetX MNXR104447